One subsystem of 1382926.3 (emmamglass/Bacterial_Pathogens_GENRE_Database), a genome-scale metabolic model of Helicobacter pylori oki828: 3 reactions and 4 genes.
The model file names no subsystems; reactions are grouped by the subsystem or pathway that their identifiers have in BiGG, VMH, KEGG or MetaCyc, so a group may be only a fragment of its pathway.
Gene identifiers with a prefix, such as hpyh:HPOKI828_02610, appear to be sequence matches in KEGG and can belong to other species.

1. Hydorogen-peroxide:hydrogen-peroxide oxidoreductase, EC 1.11.1.21, 1.11.1.6
   2 3-Hydroxyanthranilate + 4 O2 => 2 O2- + Cinnavalininate + 2 H2O2 + 2 H+  (cytosol)
   Genes: hpyh:HPOKI828_02610 or hpyh:HPOKI828_04455

2. Indole Acetamide Hydrolase, EC 3.5.1.4
   Indole-3-acetamide + H2O => Indoleacetate + NH3  (cytosol)
   Genes: vei:Veis_0353 or hpys:HPSA20_0327

3. R08609, EC 2.5.1.-
   indol => Indoleacetate  (cytosol)

Subsystem: Tryptophan metabolism